# Glycine, serine and threonine metabolism - Stutzerimonas stutzeri 28a24
KEGG pathway pstt00260
Organism: Stutzerimonas stutzeri 28a24 (Prokaryotes > Bacteria > other Gammaproteobacteria > Stutzerimonas)
The steps and any description are KEGG's general ones. This genome's genes are matched to them by orthology.
Class: Metabolism > Amino acid metabolism

Serine is derived from 3-phospho-D-glycerate, an intermediate of glycolysis, and glycine is derived from serine. Threonine is an essential amino acid, which animals cannot synthesize. In bacteria and plants, threonine is derived from aspartate.

[Betaine degradation, bacteria, betaine => pyruvate (module M00975, complete in this genome)]
Step 1: Betaine => N,N-Dimethylglycine. Betaine + NADH + H+ + Oxygen <=> N,N-Dimethylglycine + NAD+ + Formaldehyde + H2O (R13016, EC 1.14.13.251). Catalysed by glycine betaine monooxygenase A: CH92_03775; glycine betaine monooxygenase B: CH92_03765.
Step 2: N,N-Dimethylglycine => Sarcosine. N,N-Dimethylglycine + 2 Oxidized ferredoxin + H2O <=> Sarcosine + Formaldehyde + 2 Reduced ferredoxin + 2 H+ (R13028, EC 1.5.7.3). Catalysed by N,N-dimethylglycine/sarcosine dehydrogenase: CH92_03690; N,N-dimethylglycine/sarcosine dehydrogenase ferredoxin subunit: CH92_03685; N,N-dimethylglycine/sarcosine catabolism electron transfer flavoprotein subunit alpha: CH92_03680; N,N-dimethylglycine/sarcosine catabolism electron transfer flavoprotein subunit beta: CH92_03670.
Step 3: Sarcosine => Glycine. Sarcosine + H2O + Oxygen <=> Glycine + Formaldehyde + Hydrogen peroxide (R00610, EC 1.5.3.1). Catalysed by sarcosine oxidase, subunit alpha: CH92_03745; sarcosine oxidase, subunit beta: CH92_03755; sarcosine oxidase, subunit delta: CH92_03750; sarcosine oxidase, subunit gamma: CH92_03740. Alternatively: Sarcosine + Tetrahydrofolate + Oxygen <=> Glycine + 5,10-Methylenetetrahydrofolate + Hydrogen peroxide (R12967, EC 1.5.3.24). Catalysed by sarcosine oxidase, subunit alpha: CH92_03745; sarcosine oxidase, subunit beta: CH92_03755; sarcosine oxidase, subunit delta: CH92_03750; sarcosine oxidase, subunit gamma: CH92_03740. Alternatively: Sarcosine + 2 Oxidized ferredoxin + H2O <=> Glycine + Formaldehyde + 2 Reduced ferredoxin + 2 H+ (R13029, EC 1.5.7.3). Catalysed by N,N-dimethylglycine/sarcosine dehydrogenase: CH92_03690; N,N-dimethylglycine/sarcosine dehydrogenase ferredoxin subunit: CH92_03685; N,N-dimethylglycine/sarcosine catabolism electron transfer flavoprotein subunit alpha: CH92_03680; N,N-dimethylglycine/sarcosine catabolism electron transfer flavoprotein subunit beta: CH92_03670.
Step 4: Glycine <=> L-Serine. 5,10-Methylenetetrahydrofolate + Glycine + H2O <=> Tetrahydrofolate + L-Serine (R00945, EC 2.1.2.1). Catalysed by glycine hydroxymethyltransferase: glyA (CH92_03760), glyA (CH92_03815).
Step 5: L-Serine => Pyruvate. L-Serine <=> Pyruvate + Ammonia (R00220, EC 4.3.1.17, 4.3.1.19). Catalysed by L-serine dehydratase: CH92_03655, CH92_04100; threonine dehydratase: eutB (CH92_00095), CH92_01670, CH92_18630.

[Threonine biosynthesis, aspartate => homoserine => threonine (module M00018, complete in this genome)]
Step 1: L-Aspartate => 4-Phospho-L-aspartate. ATP + L-Aspartate <=> ADP + 4-Phospho-L-aspartate (R00480, EC 2.7.2.4). Catalysed by aspartate kinase: CH92_00960, CH92_07820.
Step 2: 4-Phospho-L-aspartate => L-Aspartate 4-semialdehyde. L-Aspartate 4-semialdehyde + Orthophosphate + NADP+ <=> 4-Phospho-L-aspartate + NADPH + H+ (R02291, EC 1.2.1.11). Catalysed by aspartate-semialdehyde dehydrogenase: CH92_13400.
Step 3: L-Aspartate 4-semialdehyde <=> L-Homoserine. L-Homoserine + NAD+ <=> L-Aspartate 4-semialdehyde + NADH + H+ (R01773, EC 1.1.1.3). Catalysed by homoserine dehydrogenase: CH92_05340. Alternatively: L-Homoserine + NADP+ <=> L-Aspartate 4-semialdehyde + NADPH + H+ (R01775, EC 1.1.1.3). Catalysed by homoserine dehydrogenase: CH92_05340.
Step 4: L-Homoserine => O-Phospho-L-homoserine. ATP + L-Homoserine <=> ADP + O-Phospho-L-homoserine (R01771, EC 2.7.1.39). Catalysed by phosphoserine / homoserine phosphotransferase: thrH (CH92_09045); homoserine kinase type II: CH92_00665.
Step 5: O-Phospho-L-homoserine => L-Threonine. O-Phospho-L-homoserine + H2O <=> L-Threonine + Orthophosphate (R01466, EC 4.2.3.1). Catalysed by threonine synthase: CH92_05345.

[Ectoine degradation, ectoine => aspartate (module M00919, complete in this genome)]
Step 1: Ectoine => N(alpha)-Acetyl-L-2,4-diaminobutyrate. Ectoine + H2O <=> N(alpha)-Acetyl-L-2,4-diaminobutyrate (R09800, EC 3.5.4.44). Catalysed by ectoine hydrolase: CH92_00105.
Step 2: N(alpha)-Acetyl-L-2,4-diaminobutyrate => L-2,4-Diaminobutanoate. N(alpha)-Acetyl-L-2,4-diaminobutyrate + H2O <=> L-2,4-Diaminobutanoate + Acetate (R09801, EC 3.5.1.125). Catalysed by N2-acetyl-L-2,4-diaminobutanoate deacetylase: CH92_00110.
Step 3: L-2,4-Diaminobutanoate => L-Aspartate 4-semialdehyde. L-Glutamate + L-Aspartate 4-semialdehyde <=> 2-Oxoglutarate + L-2,4-Diaminobutanoate (R06977, EC 2.6.1.76). Catalysed by L-2,4-diaminobutyrate transaminase: CH92_00130.
Step 4: L-Aspartate 4-semialdehyde => L-Aspartate. L-Aspartate 4-semialdehyde + NAD+ + H2O <=> L-Aspartate + NADH + H+ (R09805, EC 1.2.1.-). Catalysed by aspartate-semialdehyde dehydrogenase: CH92_00125.

[Serine biosynthesis, glycerate-3P => serine (module M00020, complete in this genome)]
Step 1: 3-Phospho-D-glycerate <=> 3-Phosphonooxypyruvate. 3-Phospho-D-glycerate + NAD+ <=> 3-Phosphonooxypyruvate + NADH + H+ (R01513, EC 1.1.1.95). Catalysed by D-3-phosphoglycerate dehydrogenase / 2-oxoglutarate reductase: CH92_01640, CH92_10740.
Step 2: 3-Phosphonooxypyruvate <=> O-Phospho-L-serine. O-Phospho-L-serine + 2-Oxoglutarate <=> 3-Phosphonooxypyruvate + L-Glutamate (R04173, EC 2.6.1.52). Catalysed by phosphoserine aminotransferase: CH92_08370.
Step 3: O-Phospho-L-serine => L-Serine. O-Phospho-L-serine + H2O <=> L-Serine + Orthophosphate (R00582, EC 3.1.3.3). Catalysed by phosphoserine phosphatase: CH92_18895; phosphoserine / homoserine phosphotransferase: thrH.

[Betaine biosynthesis, choline => betaine (module M00555, complete in this genome)]
Step 1: Choline => Betaine aldehyde. Choline + Acceptor <=> Betaine aldehyde + Reduced acceptor (R01025, EC 1.1.99.1). Catalysed by choline dehydrogenase: CH92_03610, CH92_13670.
Step 2: Betaine aldehyde => Betaine. Betaine aldehyde + NAD+ + H2O <=> Betaine + NADH + 2 H+ (R02565, EC 1.2.1.8). Catalysed by betaine-aldehyde dehydrogenase: CH92_03615, CH92_11605, CH92_13675. Alternatively: Betaine aldehyde + NADP+ + H2O <=> Betaine + NADPH + 2 H+ (R02566, EC 1.2.1.8). Catalysed by betaine-aldehyde dehydrogenase: CH92_03615, CH92_11605, CH92_13675.

[Glycine cleavage system (module M00621, complete in this genome)]
Step 1: Glycine + Lipoylprotein <=> [Protein]-S8-aminomethyldihydrolipoyllysine + CO2 (R03425, EC 1.4.4.2). Catalysed by glycine cleavage system P protein (glycine dehydrogenase): CH92_20270.
Step 2: [Protein]-S8-aminomethyldihydrolipoyllysine + Tetrahydrofolate <=> Dihydrolipoylprotein + 5,10-Methylenetetrahydrofolate + Ammonia (R04125, EC 2.1.2.10). Catalysed by glycine cleavage system T protein (aminomethyltransferase): CH92_20280.
Step 3: Dihydrolipoylprotein => Lipoylprotein. Dihydrolipoylprotein + NAD+ <=> Lipoylprotein + NADH + H+ (R03815, EC 1.8.1.4). Catalysed by dihydrolipoyl dehydrogenase: CH92_08800.
Step 4: From the substrate of step 2: Glycine + Tetrahydrofolate => Ammonia + 5,10-Methylenetetrahydrofolate. Glycine + Tetrahydrofolate + NAD+ <=> 5,10-Methylenetetrahydrofolate + Ammonia + CO2 + NADH + H+ (R01221, EC 1.4.1.27). Catalysed by glycine cleavage system P protein (glycine dehydrogenase): CH92_20270; dihydrolipoyl dehydrogenase: CH92_08800; glycine cleavage system T protein (aminomethyltransferase): CH92_20280; glycine cleavage system H protein: CH92_20275.

[Further reactions]
N(gamma)-Acetyldiaminobutyrate => Ectoine. N(gamma)-Acetyldiaminobutyrate <=> H2O + Ectoine (R06979, EC 4.2.1.108). Catalysed by L-ectoine synthase: CH92_00970.
Ectoine => 5-Hydroxyectoine. Ectoine + 2-Oxoglutarate + Oxygen <=> 5-Hydroxyectoine + Succinate + CO2 (R08050, EC 1.14.11.55). Catalysed by ectoine hydroxylase: CH92_00965.
5-Hydroxyectoine <=> (2S,3S)-2-Acetamido-3-hydroxy-4-aminobutyrate. 5-Hydroxyectoine + H2O <=> (2S,3S)-2-Acetamido-3-hydroxy-4-aminobutyrate (R13638, EC 3.5.4.44). Catalysed by ectoine hydrolase: CH92_00105.
(2S,3S)-2-Acetamido-3-hydroxy-4-aminobutyrate => 4-Amino-L-allothreonine. (2S,3S)-2-Acetamido-3-hydroxy-4-aminobutyrate + H2O <=> 4-Amino-L-allothreonine + Acetate (R13639, EC 3.5.1.125). Catalysed by N2-acetyl-L-2,4-diaminobutanoate deacetylase: CH92_00110.
L-Threonine <=> Glycine. L-Threonine <=> Glycine + Acetaldehyde (R00751, EC 4.1.2.48). Catalysed by threonine aldolase: CH92_07810, CH92_11245.
Glycine <=> Glyoxylate. Glycine + 2-Oxoglutarate <=> Glyoxylate + L-Glutamate (R00372, EC 2.6.1.44). Catalysed by alanine-glyoxylate transaminase / serine-glyoxylate transaminase / serine-pyruvate transaminase: CH92_05385.
Glycine <=> L-Allothreonine. L-Allothreonine <=> Glycine + Acetaldehyde (R06171, EC 4.1.2.48). Catalysed by threonine aldolase: CH92_07810, CH92_11245.
L-Threonine => 2-Oxobutanoate. L-Threonine <=> 2-Oxobutanoate + Ammonia (R00996, EC 4.3.1.19). Catalysed by threonine dehydratase: eutB, CH92_01670, CH92_18630.
L-Serine <=> Hydroxypyruvate. L-Serine + Pyruvate <=> Hydroxypyruvate + L-Alanine (R00585, EC 2.6.1.51). Catalysed by alanine-glyoxylate transaminase / serine-glyoxylate transaminase / serine-pyruvate transaminase: CH92_05385.
L-Serine <=> Glycine. L-Serine + Glyoxylate <=> Hydroxypyruvate + Glycine (R00588, EC 2.6.1.45). Catalysed by alanine-glyoxylate transaminase / serine-glyoxylate transaminase / serine-pyruvate transaminase: CH92_05385.
L-Serine => Phosphatidylserine. CDP-diacylglycerol + L-Serine <=> CMP + Phosphatidylserine (R01800, EC 2.7.8.8). Catalysed by CDP-diacylglycerol---serine O-phosphatidyltransferase: CH92_16670.
L-Serine => L-Tryptophan. L-Serine + Indoleglycerol phosphate <=> L-Tryptophan + D-Glyceraldehyde 3-phosphate + H2O (R02722, EC 4.2.1.20). Catalysed by tryptophan synthase alpha chain: trpA (CH92_00355); tryptophan synthase beta chain: CH92_00360.
D-Glycerate <=> Hydroxypyruvate. D-Glycerate + NAD+ <=> Hydroxypyruvate + NADH + H+ (R01388, EC 1.1.1.29, 1.1.1.81). Catalysed by glycerate dehydrogenase: CH92_04470, CH92_04915; glyoxylate/hydroxypyruvate reductase: CH92_15135.
D-Glycerate <=> Hydroxypyruvate. D-Glycerate + NADP+ <=> Hydroxypyruvate + NADPH + H+ (R01392, EC 1.1.1.79, 1.1.1.81). Catalysed by glyoxylate/hydroxypyruvate reductase: CH92_15135.
D-Glycerate => 2-Phospho-D-glycerate. D-Glycerate + ATP <=> 2-Phospho-D-glycerate + ADP (R08572, EC 2.7.1.165). Catalysed by glycerate 2-kinase: CH92_05795.
2-Phospho-D-glycerate <=> 3-Phospho-D-glycerate (R01518, EC 5.4.2.12). Catalysed by 2,3-bisphosphoglycerate-independent phosphoglycerate mutase: CH92_20370.

[Compounds on the reference map, across all species]
CO2; Ammonia; Pyruvate; Glycine; Glyoxylate; L-Aspartate; L-Serine; L-Tryptophan; L-Cysteine; Tetrahydrofolate; 2-Oxobutanoate; Choline; 5,10-Methylenetetrahydrofolate; Hydroxypyruvate; L-Threonine; 3-Phospho-D-glycerate; Sarcosine; D-Glycerate; L-Homoserine; Creatine; 5-Aminolevulinate; L-Aspartate 4-semialdehyde; Methylglyoxal; Betaine aldehyde; Guanidinoacetate; 2-Phospho-D-glycerate; Betaine; D-Serine; 1,3-Diaminopropane; O-Phospho-L-serine; N,N-Dimethylglycine; O-Phospho-L-homoserine; [Protein]-S8-aminomethyldihydrolipoyllysine; Aminoacetone; Lipoylprotein; L-Cystathionine; Phosphatidylserine; Dihydrolipoylprotein; 4-Phospho-L-aspartate; (R)-1-Aminopropan-2-ol; 3-Phosphonooxypyruvate; L-2,4-Diaminobutanoate; L-2-Amino-3-oxobutanoic acid; L-Allothreonine; Ectoine; N(gamma)-Acetyldiaminobutyrate; 5-Hydroxyectoine; N(alpha)-Acetyl-L-2,4-diaminobutyrate

[Modules complete in this genome]
Serine biosynthesis, glycerate-3P => serine (M00020)
Threonine biosynthesis, aspartate => homoserine => threonine (M00018)
Betaine biosynthesis, choline => betaine (M00555)
Glycine cleavage system (M00621)
Betaine degradation, bacteria, betaine => pyruvate (M00975)
Ectoine degradation, ectoine => aspartate (M00919)

[Related pathways]
Glycolysis / Gluconeogenesis; Citrate cycle (TCA cycle); Purine metabolism; Alanine, aspartate and glutamate metabolism; Cysteine and methionine metabolism; Valine, leucine and isoleucine biosynthesis; Lysine biosynthesis; Arginine and proline metabolism; Cyanoamino acid metabolism; D-Amino acid metabolism; Glycerophospholipid metabolism; Pyruvate metabolism; Glyoxylate and dicarboxylate metabolism; Propanoate metabolism; Methane metabolism; Porphyrin metabolism; Sulfur metabolism
